A KEGG organism pathway
Organism: Nanchangia anserum (Prokaryotes > Bacteria > Actinomycetota > Nanchangia)
Genes are placed on KEGG's reference pathway by orthology. The organism may not use every step.

Reactions:
trans-Cinnamate => cis-3-(3-Carboxyethenyl)-3,5-cyclohexadiene-1,2-diol. trans-Cinnamate + Oxygen + NADH + H+ <=> cis-3-(3-Carboxyethenyl)-3,5-cyclohexadiene-1,2-diol + NAD+ (R06783, EC 1.14.12.19). Catalysed by 3-phenylpropionate/trans-cinnamate dioxygenase ferredoxin component: H8R18_03595.
2-Hydroxy-5-carboxymethylmuconate semialdehyde => 5-Carboxymethyl-2-hydroxymuconate. 2-Hydroxy-5-carboxymethylmuconate semialdehyde + NAD+ + H2O <=> 5-Carboxymethyl-2-hydroxymuconate + NADH + H+ (R04418, EC 1.2.1.60). Catalysed by 5-carboxymethyl-2-hydroxymuconic-semialdehyde dehydrogenase: hpaE (H8R18_06695).
2-Oxo-2,3-dihydrofuran-5-acetate => 3-Oxoadipate. 2-Oxo-2,3-dihydrofuran-5-acetate + H2O <=> 3-Oxoadipate (R02991, EC 3.1.1.24). Catalysed by 3-oxoadipate enol-lactonase: H8R18_07000.
2-Carboxy-2,5-dihydro-5-oxofuran-2-acetate => 2-Oxo-2,3-dihydrofuran-5-acetate. 2-Carboxy-2,5-dihydro-5-oxofuran-2-acetate <=> 2-Oxo-2,3-dihydrofuran-5-acetate + CO2 (R03470, EC 4.1.1.44). Catalysed by 4-carboxymuconolactone decarboxylase: H8R18_05650.
Phenylpropanoate => cis-3-(Carboxy-ethyl)-3,5-cyclo-hexadiene-1,2-diol. Phenylpropanoate + Oxygen + NADH + H+ <=> cis-3-(Carboxy-ethyl)-3,5-cyclo-hexadiene-1,2-diol + NAD+ (R06782, EC 1.14.12.19). Catalysed by 3-phenylpropionate/trans-cinnamate dioxygenase ferredoxin component: H8R18_03595.

The pathway described above: Degradation of aromatic compounds - Nanchangia anserum
KEGG pathway wik01220
Class: Pathway map
